iSFV_1184 (pascalaldo/bigg_models_data): Transport, Outer Membrane Porin (part 1 of 2)
Organism: an organism or community that the file does not name
287 reactions and 6 genes.
The model file names no subsystems; reactions are grouped by the subsystem or pathway that their identifiers have in BiGG, VMH, KEGG or MetaCyc, so a group may be only a fragment of its pathway.

- (R)-Propane-1,2-diol [extracellular space] <=> (R)-Propane-1,2-diol [periplasm]. (R)-Propane-1,2-diol transport via diffusion (extracellular to periplasm), encoded by SFV_0289 or SFV_0931 or ompN or SFV_2290.
- (S)-Propane-1,2-diol [extracellular space] <=> (S)-Propane-1,2-diol [periplasm]. (S)-Propane-1,2-diol transport via diffusion (extracellular to periplasm), encoded by SFV_0289 or SFV_0931 or ompN or SFV_2290.
- 2',3'-Cyclic AMP [extracellular space] <=> 2',3'-Cyclic AMP [periplasm]. 23cAMP transport via diffusion (extracellular to periplasm), encoded by SFV_0289 or SFV_0931 or ompN or SFV_2290.
- 2',3'-Cyclic CMP [extracellular space] <=> 2',3'-Cyclic CMP [periplasm]. 23cCMP transport via diffusion (extracellular to periplasm), encoded by SFV_0289 or SFV_0931 or ompN or SFV_2290.
- 2',3'-Cyclic GMP [extracellular space] <=> 2',3'-Cyclic GMP [periplasm]. 23cGMP transport via diffusion (extracellular to periplasm), encoded by SFV_0289 or SFV_0931 or ompN or SFV_2290.
- 2',3'-Cyclic UMP [extracellular space] <=> 2',3'-Cyclic UMP [periplasm]. 23cUMP transport via diffusion (extracellular to periplasm), encoded by SFV_0289 or SFV_0931 or ompN or SFV_2290.
- 2,3-diaminopropionate [extracellular space] <=> 2,3-diaminopropionate [periplasm]. 2,3-diaminopropionate transport via diffusion, encoded by SFV_0289 or SFV_0931 or ompN or SFV_2290.
- meso-2,6-Diaminoheptanedioate [extracellular space] <=> meso-2,6-Diaminoheptanedioate [periplasm]. meso-2,6-Diaminoheptanedioate transport via diffusion (extracellular to periplasm), encoded by SFV_0289 or SFV_0931 or ompN or SFV_2290.
- 3,4-Dihydroxyphenylacetaldehyde [extracellular space] <=> 3,4-Dihydroxyphenylacetaldehyde [periplasm]. dihydroxyphenylacetaldehyde transport via diffusion (extracellular to periplasm), encoded by SFV_0289 or SFV_0931 or ompN or SFV_2290.
- 3'-AMP [extracellular space] <=> 3'-AMP [periplasm]. 3AMP transport via diffusion (extracellular to periplasm), encoded by SFV_0289 or SFV_0931 or ompN or SFV_2290.
- 3'-cmp [extracellular space] <=> 3'-cmp [periplasm]. 3CMP transport via diffusion (extracellular to periplasm), encoded by SFV_0289 or SFV_0931 or ompN or SFV_2290.
- 3'-GMP [extracellular space] <=> 3'-GMP [periplasm]. 3GMP transport via diffusion (extracellular to periplasm), encoded by SFV_0931 or ompN or SFV_2290 or SFV_0289.
- 3-Hydroxypropanoate [extracellular space] <=> 3-Hydroxypropanoate [periplasm]. 3-hydroxypropionate transport via diffusion (extracellular to periplasm), encoded by ompN or SFV_0931 or SFV_2290 or SFV_0289.
- L-alanine-D-glutamate-meso-2,6-diaminoheptanedioate [extracellular space] <=> L-alanine-D-glutamate-meso-2,6-diaminoheptanedioate [periplasm]. LalaDgluMdap (tripeptide) transport via diffusion (extracellular to periplasm), encoded by SFV_0289 or SFV_0931 or ompN or SFV_2290.
- 3'-UMP [extracellular space] <=> 3'-UMP [periplasm]. 3UMP transport via diffusion (extracellular to periplasm), encoded by SFV_0289 or SFV_0931 or ompN or SFV_2290.
- 4-Hydroxyphenylacetaldehyde [extracellular space] <=> 4-Hydroxyphenylacetaldehyde [periplasm]. 4-hydroxyphenylacetaldehyde transport via diffusion (extracellular to periplasm), encoded by SFV_0289 or SFV_0931 or ompN or SFV_2290.
- L-alanine-D-glutamate-meso-2,6-diaminoheptanedioate-D-alanine [extracellular space] <=> L-alanine-D-glutamate-meso-2,6-diaminoheptanedioate-D-alanine [periplasm]. LalaDgluMdapDala (pentapeptide) transport via diffusion (extracellular to periplasm), encoded by SFV_0289 or SFV_0931 or ompN or SFV_2290.
- 5-Dehydro-D-gluconate [extracellular space] <=> 5-Dehydro-D-gluconate [periplasm]. 5-Dehydro-D-gluconate transport via diffusion (extracellular to periplasm), encoded by SFV_0289 or SFV_0931 or SFV_2290 or ompN.
- 5-Methylthio-D-ribose [extracellular space] <=> 5-Methylthio-D-ribose [periplasm]. 5-Methylthio-D-ribose transport via proton diffusion (extracellular to periplasm), encoded by ompN or SFV_0931 or SFV_2290 or SFV_0289.
- 4-Aminobutanoate [extracellular space] <=> 4-Aminobutanoate [periplasm]. 4-aminobutyrate transport via diffusion (extracellular to periplasm), encoded by SFV_0289 or SFV_0931 or ompN or SFV_2290.
- Acetoacetate [extracellular space] <=> Acetoacetate [periplasm]. acetoacetate transport via diffusion (extracellular to periplasm), encoded by SFV_0289 or SFV_0931 or ompN or SFV_2290.
- Acetaldehyde [extracellular space] <=> Acetaldehyde [periplasm]. acetaldehyde transport via diffusion (extracellular to periplasm), encoded by SFV_0289 or SFV_0931 or ompN or SFV_2290.
- N-Acetyl-D-galactosamine 1-phosphate [extracellular space] <=> N-Acetyl-D-galactosamine 1-phosphate [periplasm]. N-acetyl-D-galactosamine 1-phosphate transport via diffusion (extracellular to periplasm), encoded by SFV_0289 or SFV_0931 or ompN or SFV_2290.
- N-Acetyl-D-galactosamine [extracellular space] <=> N-Acetyl-D-galactosamine [periplasm]. N-acetyl-D-galactosamine transport via diffusion (extracellular to periplasm), encoded by SFV_0289 or SFV_0931 or ompN or SFV_2290.
- N-Acetyl-D-glucosamine 1-phosphate [extracellular space] <=> N-Acetyl-D-glucosamine 1-phosphate [periplasm]. N-acetyl-D-glucosamine 1-phosphate transport via diffusion (extracellular to periplasm), encoded by SFV_0289 or SFV_0931 or ompN or SFV_2290.
- N-Acetyl-D-glucosamine [extracellular space] <=> N-Acetyl-D-glucosamine [periplasm]. N-Acetyl-D-glucosamine transport via diffusion (extracellular to periplasm), encoded by SFV_0289 or SFV_0931 or ompN or SFV_2290.
- N-Acetyl-D-mannosamine [extracellular space] <=> N-Acetyl-D-mannosamine [periplasm]. N-acetyl-D-mannosamine transport via diffusion (extracellular to periplasm), encoded by SFV_0289 or SFV_0931 or ompN or SFV_2290.
- N-Acetylmuramate [extracellular space] => N-Acetylmuramate [periplasm]. N-acetylmuramate transport via diffusion (extracellular to periplasm), encoded by SFV_0289 or SFV_0931 or ompN or SFV_2290.
- O-Acetyl-L-serine [extracellular space] <=> O-Acetyl-L-serine [periplasm]. O-Acetyl-L-serine transport via diffusion (extracellular to periplasm), encoded by ompN or SFV_2290 or SFV_0289 or SFV_0931.
- Acetate [extracellular space] <=> Acetate [periplasm]. Acetate transport via diffusion (extracellular to periplasm), encoded by SFV_0289 or SFV_0931 or ompN or SFV_2290.
- Adenine [extracellular space] <=> Adenine [periplasm]. adenine transport via diffusion (extracellular to periplasm), encoded by SFV_0289 or SFV_0931 or ompN or SFV_2290.
- Agmatine [extracellular space] <=> Agmatine [periplasm]. agmatine transport via diffusion (extracellular to periplasm), encoded by SFV_0289 or SFV_0931 or ompN or SFV_2290.
- 2-Oxoglutarate [extracellular space] <=> 2-Oxoglutarate [periplasm]. alpha-ketoglutarate transport via diffusion (extracellular to periplasm), encoded by SFV_0289 or SFV_0931 or ompN or SFV_2290.
- D-Alanyl-D-alanine [extracellular space] <=> D-Alanyl-D-alanine [periplasm]. D-alanyl-D-alanine (DalaDala) transport via diffusion (extracellular to periplasm), encoded by SFV_0289 or SFV_0931 or ompN or SFV_2290.
- L-Alanine [extracellular space] <=> L-Alanine [periplasm]. L-alanine transport via diffusion (extracellular to periplasm), encoded by SFV_0289 or SFV_0931 or ompN or SFV_2290.
- Allantoin [extracellular space] <=> Allantoin [periplasm]. allantoin transport via diffusion (extracellular to periplasm), encoded by SFV_0289 or SFV_0931 or ompN or SFV_2290.
- D-Allose [extracellular space] <=> D-Allose [periplasm]. Allose transport via diffusion (extracellular to periplasm), encoded by SFV_0289 or SFV_0931 or ompN or SFV_2290.
- AMP [extracellular space] <=> AMP [periplasm]. AMP transport via diffusion (extracellular to periplasm), encoded by SFV_2290 or SFV_0931 or ompN or SFV_0289.
- N-Acetyl-D-glucosamine(anhydrous)N-Acetylmuramic acid [extracellular space] <=> N-Acetyl-D-glucosamine(anhydrous)N-Acetylmuramic acid [periplasm]. GlcNAc-anhMurNAc transport via diffusion (extracellular to periplasm), encoded by SFV_0289 or SFV_0931 or ompN or SFV_2290.
- Arbutin [extracellular space] => Arbutin [periplasm]. arbutin transport via diffusion (extracellular to periplasm), encoded by SFV_2290 or ompN or SFV_0289 or SFV_0931.
- L-Arabinose [extracellular space] <=> L-Arabinose [periplasm]. L-arabinose transport via diffusion (extracellular to periplasm), encoded by SFV_0289 or SFV_0931 or ompN or SFV_2290.
- L-Arginine [extracellular space] <=> L-Arginine [periplasm]. L-arginine transport via diffusion (extracellular to periplasm), encoded by SFV_0289 or SFV_0931 or ompN or SFV_2290.
- L-Ascorbate [extracellular space] <=> L-Ascorbate [periplasm]. L-ascorbate transport via diffusion (extracellular to periplasm), encoded by SFV_0289 or SFV_0931 or ompN or SFV_2290.
- L-Asparagine [extracellular space] <=> L-Asparagine [periplasm]. L-asparagine transport via diffusion (extracellular to periplasm), encoded by SFV_0289 or SFV_0931 or ompN or SFV_2290.
- arsenite [extracellular space] <=> arsenite [periplasm]. arsenite transport via diffusion (extracellular to periplasm), encoded by SFV_0289 or SFV_0931 or ompN or SFV_2290.
- L-Aspartate [extracellular space] <=> L-Aspartate [periplasm]. L-aspartate transport via diffusion (extracellular to periplasm), encoded by SFV_0289 or SFV_0931 or ompN or SFV_2290.
- beta-Alanine [extracellular space] <=> beta-Alanine [periplasm]. beta-alanine transport via diffusion (extracellular to periplasm), encoded by SFV_0289 or SFV_0931 or ompN or SFV_2290.
- Biotin [extracellular space] <=> Biotin [periplasm]. Biotin transport via diffusion (extracellular to periplasm), encoded by SFV_2290 or ompN or SFV_0289 or SFV_0931.
- butanesulfonate [extracellular space] <=> butanesulfonate [periplasm]. butanesulfonate transport via diffusion (extracellular to periplasm), encoded by SFV_0289 or SFV_0931 or ompN or SFV_2290.
- Butyrate (n-C4:0) [extracellular space] <=> Butyrate (n-C4:0) [periplasm]. Butyrate transport via diffusion (extracellular to periplasm), encoded by SFV_0289 or SFV_0931 or ompN or SFV_2290.
- Calcium [extracellular space] <=> Calcium [periplasm]. calcium (Ca+2) transport via diffusion (extracellular to periplasm) (EC 3.6.3.8), encoded by SFV_0289 or SFV_0931 or ompN or SFV_2290.
- Cadmium [extracellular space] <=> Cadmium [periplasm]. cadmium (Cd+2) transport via diffusion (extracellular to periplasm), encoded by SFV_0289 or SFV_0931 or ompN or SFV_2290.
- Cys-Gly [extracellular space] <=> Cys-Gly [periplasm]. L-Cysteinylglycine transport via diffusion (extracellular to periplasm), encoded by SFV_0289 or SFV_0931 or ompN or SFV_2290.
- Choline [extracellular space] <=> Choline [periplasm]. choline transport via diffusion (extracellular to periplasm), encoded by SFV_0289 or SFV_0931 or ompN or SFV_2290.
- N,N'-diacetylchitobiose [extracellular space] <=> N,N'-diacetylchitobiose [periplasm]. chitobiose transport via diffusion (extracellular to periplasm), encoded by SFV_2290 or SFV_0931 or ompN or SFV_0289.
- Citrate [extracellular space] <=> Citrate [periplasm]. citrate transport via diffusion (extracellular to periplasm), encoded by SFV_0289 or SFV_0931 or ompN or SFV_2290.
- Chloride [extracellular space] <=> Chloride [periplasm]. chloride (Cl-1) transport via diffusion (extracellular to periplasm), encoded by SFV_0289 or SFV_0931 or ompN or SFV_2290.
- CMP [extracellular space] <=> CMP [periplasm]. CMP transport via diffusion (extracellular to periplasm), encoded by SFV_0289 or SFV_0931 or ompN or SFV_2290.
- Chloramphenicol [extracellular space] <=> Chloramphenicol [periplasm]. Chloramphenicol transport via diffusion (extracellular to periplasm), encoded by ompN or SFV_2290 or SFV_0931 or SFV_0289.
- CO2 [extracellular space] <=> CO2 [periplasm]. CO2 transport via diffusion (extracellular to periplasm), encoded by SFV_0289 or SFV_0931 or ompN or SFV_2290.
- Co2+ [extracellular space] <=> Co2+ [periplasm]. cobalt (Co+2) transport via diffusion (extracellular to periplasm), encoded by SFV_0289 or SFV_0931 or ompN or SFV_2290.
- D-Carnitine [extracellular space] <=> D-Carnitine [periplasm]. D-carnitine transport via diffusion (extracellular to periplasm), encoded by ompN or SFV_2290 or SFV_0931 or SFV_0289.
- L-Carnitine [extracellular space] <=> L-Carnitine [periplasm]. L-carnitine transport via diffusion (extracellular to periplasm), encoded by SFV_0289 or SFV_0931 or ompN or SFV_2290.
- Cytosine [extracellular space] <=> Cytosine [periplasm]. cytosine transport via diffusion (extracellular to periplasm), encoded by SFV_0289 or SFV_0931 or ompN or SFV_2290.
- Cu2+ [extracellular space] <=> Cu2+ [periplasm]. copper (Cu+2) transport via diffusion (extracellular to periplasm), encoded by SFV_2290 or SFV_0289 or SFV_0931 or ompN.
- Cu+ [extracellular space] <=> Cu+ [periplasm]. copper (Cu+1) transport via diffusion (extracellular to periplasm), encoded by SFV_0289 or SFV_0931 or ompN or SFV_2290.
- Hydrogen cyanide [extracellular space] <=> Hydrogen cyanide [periplasm]. Cyanide transport via diffusion (extracellular to periplasm), encoded by SFV_0289 or SFV_0931 or ompN or SFV_2290.
- Cyanate [extracellular space] <=> Cyanate [periplasm]. Cyanate transport via diffusion (extracellular to periplasm), encoded by SFV_0289 or SFV_0931 or ompN or SFV_2290.
- D-Cysteine [extracellular space] <=> D-Cysteine [periplasm]. D-cysteine transport via diffusion (extracellular to periplasm), encoded by SFV_0289 or SFV_0931 or ompN or SFV_2290.
- L-Cysteine [extracellular space] <=> L-Cysteine [periplasm]. L-cysteine transport via diffusion (extracellular to periplasm), encoded by SFV_0289 or SFV_0931 or ompN or SFV_2290.
- Cytidine [extracellular space] <=> Cytidine [periplasm]. cytidine transport via diffusion (extracellular to periplasm), encoded by SFV_0289 or SFV_0931 or ompN or SFV_2290.
- D-Alanine [extracellular space] <=> D-Alanine [periplasm]. D-Alanine transport via diffusion (extracellular to periplasm), encoded by SFV_0289 or SFV_0931 or ompN or SFV_2290.
- dAMP [extracellular space] <=> dAMP [periplasm]. dAMP transport via diffusion (extracellular to periplasm), encoded by SFV_0289 or SFV_0931 or ompN or SFV_2290.
- 1,5-Diaminopentane [extracellular space] <=> 1,5-Diaminopentane [periplasm]. 1,5-Diaminopentane transport via diffusion (extracellular to periplasm), encoded by SFV_0289 or SFV_0931 or ompN or SFV_2290.
- Decanoate (n-C10:0) [extracellular space] <=> Decanoate (n-C10:0) [periplasm]. Decanoate transport via diffusion (extracellular to periplasm), encoded by SFV_0289 or SFV_0931 or ompN or SFV_2290.
- dCMP [extracellular space] <=> dCMP [periplasm]. dCMP transport via diffusion (extracellular to periplasm), encoded by SFV_0289 or SFV_0931 or ompN or SFV_2290.
- 2-Dehydro-3-deoxy-D-gluconate [extracellular space] <=> 2-Dehydro-3-deoxy-D-gluconate [periplasm]. 2-dehydro-3-deoxy-D-gluconate transport via diffusion (extracellular to periplasm), encoded by SFV_0931 or ompN or SFV_2290 or SFV_0289.
- dGMP [extracellular space] <=> dGMP [periplasm]. dGMP transport via diffusion (extracellular to periplasm), encoded by SFV_0289 or SFV_0931 or ompN or SFV_2290.
- Deoxyguanosine [extracellular space] <=> Deoxyguanosine [periplasm]. deoxyguanosine transport via diffusion (extracellular to periplasm), encoded by SFV_0289 or SFV_0931 or ompN or SFV_2290.
- Dihydroxyacetone [extracellular space] <=> Dihydroxyacetone [periplasm]. Dihydroxyacetone transport via diffusion (extracellular to periplasm), encoded by SFV_0289 or SFV_0931 or ompN or SFV_2290.
- dIMP [extracellular space] <=> dIMP [periplasm]. dIMP transport via diffusion (extracellular to periplasm), encoded by SFV_0289 or SFV_0931 or ompN or SFV_2290.
- Deoxyinosine [extracellular space] <=> Deoxyinosine [periplasm]. deoxyinosine transport via diffusion (extracellular to periplasm), encoded by SFV_0289 or SFV_0931 or ompN or SFV_2290.
- Dimethyl sulfoxide [extracellular space] <=> Dimethyl sulfoxide [periplasm]. Dimethyl sulfoxide transport via diffusion (extracellular to periplasm), encoded by SFV_0289 or SFV_0931 or ompN or SFV_2290.
- Dimethyl sulfide [extracellular space] <=> Dimethyl sulfide [periplasm]. Dimethyl sulfide transport via diffusion (extracellular to periplasm), encoded by SFV_0289 or SFV_0931 or ompN or SFV_2290.
- Dopamine [extracellular space] <=> Dopamine [periplasm]. dopamine transport via diffusion (extracellular to periplasm), encoded by SFV_0289 or SFV_0931 or ompN or SFV_2290.
- doxorubicin [extracellular space] <=> doxorubicin [periplasm]. Doxorubicin transport via diffusion (extracellular to periplasm), encoded by ompN or SFV_2290 or SFV_0931 or SFV_0289.
- D-Serine [extracellular space] <=> D-Serine [periplasm]. D-serine transport via diffusion (extracellular to periplasm), encoded by SFV_0289 or SFV_0931 or ompN or SFV_2290.
- dTMP [extracellular space] <=> dTMP [periplasm]. dTMP transport via diffusion (extracellular to periplasm), encoded by SFV_0289 or SFV_0931 or ompN or SFV_2290.
- dUMP [extracellular space] <=> dUMP [periplasm]. dUMP transport via diffusion (extracellular to periplasm), encoded by SFV_0289 or SFV_0931 or ompN or SFV_2290.
- Ethanolamine [extracellular space] <=> Ethanolamine [periplasm]. ethanolamine transport via diffusion (extracellular), encoded by SFV_0289 or SFV_0931 or ompN or SFV_2290.
- ethanesulfonate [extracellular space] <=> ethanesulfonate [periplasm]. ethanesulfonate transport via diffusion (extracellular to periplasm), encoded by SFV_0289 or SFV_0931 or ompN or SFV_2290.
- Ethanol [extracellular space] <=> Ethanol [periplasm]. ethanol transport via diffusion (extracellular to periplasm), encoded by SFV_0289 or SFV_0931 or ompN or SFV_2290.
- D-Fructose 6-phosphate [extracellular space] <=> D-Fructose 6-phosphate [periplasm]. fructose 6-phosphate transport via diffusion (extracellular to periplasm), encoded by SFV_0289 or SFV_0931 or ompN or SFV_2290.
- Formaldehyde [extracellular space] <=> Formaldehyde [periplasm]. formaldehyde transport via diffusion (extracellular to periplasm), encoded by SFV_0289 or SFV_0931 or ompN or SFV_2290.
- Fe2+ [extracellular space] <=> Fe2+ [periplasm]. iron (II) transport via diffusion (extracellular to periplasm), encoded by SFV_0289 or SFV_0931 or ompN or SFV_2290.
- Fe3+ [extracellular space] <=> Fe3+ [periplasm]. iron (III) transport via diffusion (extracellular to periplasm), encoded by SFV_0289 or SFV_0931 or ompN or SFV_2290.
- Formate [extracellular space] <=> Formate [periplasm]. formate transport via diffusion (extracellular to periplasm), encoded by SFV_0289 or SFV_0931 or ompN or SFV_2290.
- fructoselysine [extracellular space] <=> fructoselysine [periplasm]. fructoselysine transporter via diffusion (extracellular), encoded by SFV_0289 or SFV_0931 or ompN or SFV_2290.
- D-Fructuronate [extracellular space] <=> D-Fructuronate [periplasm]. D-fructuronate transport via diffusion (extracellular), encoded by SFV_0289 or SFV_0931 or ompN or SFV_2290.
- D-Fructose [extracellular space] <=> D-Fructose [periplasm]. D-fructose transport via diffusion (extracellular to periplasm), encoded by SFV_0289 or SFV_0931 or ompN or SFV_2290.
- L-Fucose [extracellular space] <=> L-Fucose [periplasm]. L-fucose transport via diffusion (extracellular to periplasm), encoded by SFV_0289 or SFV_0931 or ompN or SFV_2290.
- Fumarate [extracellular space] <=> Fumarate [periplasm]. Fumarate transport via diffusion (extracellular to periplasm), encoded by SFV_0289 or SFV_0931 or ompN or SFV_2290.
- fusidic acid [extracellular space] <=> fusidic acid [periplasm]. Fusidic acid transport via diffusion (extracellular to periplasm), encoded by ompN or SFV_2290 or SFV_0931 or SFV_0289.
- D-Glucose 1-phosphate [extracellular space] <=> D-Glucose 1-phosphate [periplasm]. D-glucose 1-phosphate transport via diffusion, encoded by SFV_0289 or SFV_0931 or ompN or SFV_2290.
- sn-Glycero-3-phosphocholine [extracellular space] <=> sn-Glycero-3-phosphocholine [periplasm]. glycero-3-phosphocholine transport via diffusion (extracellular to periplasm), encoded by SFV_0289 or SFV_0931 or ompN or SFV_2290.
- sn-Glycero-3-phosphoethanolamine [extracellular space] <=> sn-Glycero-3-phosphoethanolamine [periplasm]. glycero-3-phosphoethanolamine transport via diffusion (extracellular to periplasm), encoded by SFV_0931 or ompN or SFV_2290 or SFV_0289.
- Glycerophosphoglycerol [extracellular space] <=> Glycerophosphoglycerol [periplasm]. glycerophoglycerol transport via diffusion (extracellular to periplasm), encoded by SFV_0289 or SFV_0931 or ompN or SFV_2290.
- sn-Glycero-3-phospho-1-inositol [extracellular space] <=> sn-Glycero-3-phospho-1-inositol [periplasm]. glycero-3-phospho-1-inositol transport via diffusion (extracellular to periplasm), encoded by SFV_0289 or SFV_0931 or ompN or SFV_2290.
- Glycerophosphoserine [extracellular space] <=> Glycerophosphoserine [periplasm]. glycerophosphserine transport via diffusion (extracellular to periplasm), encoded by SFV_0289 or SFV_0931 or ompN or SFV_2290.
- D-Glucose 6-phosphate [extracellular space] <=> D-Glucose 6-phosphate [periplasm]. glucose 6-phosphate transport via diffusion (extracellular to periplasm), encoded by SFV_0289 or SFV_0931 or ompN or SFV_2290.
- alpha-D-Galactose 1-phosphate [extracellular space] <=> alpha-D-Galactose 1-phosphate [periplasm]. D-galactose 1-phosphate transport via diffusion (extracellular to periplasm), encoded by SFV_0289 or SFV_0931 or ompN or SFV_2290.
- beta D-Galactose [extracellular space] <=> beta D-Galactose [periplasm]. beta D-galactose transport via diffusion (extracellular to periplasm), encoded by SFV_0289 or SFV_0931 or ompN or SFV_2290.
- L-Galactonate [extracellular space] <=> L-Galactonate [periplasm]. L-galactonate transport via diffusion (extracellular to periplasm), encoded by SFV_2290 or ompN or SFV_0931 or SFV_0289.
- D-Galactonate [extracellular space] <=> D-Galactonate [periplasm]. D-galactonate transport via diffusion (extracellular to periplasm), encoded by SFV_0289 or SFV_0931 or ompN or SFV_2290.
- D-Galactarate [extracellular space] <=> D-Galactarate [periplasm]. D-galactarte transport via diffusion (extracellular to periplasm), encoded by SFV_0289 or SFV_0931 or ompN or SFV_2290.
- Galactitol [extracellular space] <=> Galactitol [periplasm]. Galactitol transport via diffusion (extracellular to periplasm), encoded by SFV_0289 or SFV_0931 or ompN or SFV_2290.
- D-Galacturonate [extracellular space] <=> D-Galacturonate [periplasm]. D-galacturonate transport via diffusion (extracellular to periplasm), encoded by SFV_0289 or SFV_0931 or ompN or SFV_2290.
- D-Galactose [extracellular space] <=> D-Galactose [periplasm]. D-galactose transport via diffusion (extracellular to periplasm), encoded by SFV_0289 or SFV_0931 or ompN or SFV_2290.
- D-Glucosamine 6-phosphate [extracellular space] <=> D-Glucosamine 6-phosphate [periplasm]. D-glucosamine 6-phosphate transport via diffusion (extracellular to periplasm), encoded by SFV_0289 or SFV_0931 or ompN or SFV_2290.
- D-Glucosamine [extracellular space] <=> D-Glucosamine [periplasm]. D-glucosamine transport via diffusion (extracellular to periplasm), encoded by SFV_0289 or SFV_0931 or ompN or SFV_2290.
- gamma-butyrobetaine [extracellular space] <=> gamma-butyrobetaine [periplasm]. gamma-butyrobetaine transport via diffusion (extracellular to periplasm), encoded by SFV_0289 or SFV_0931 or ompN or SFV_2290.
- GDP [extracellular space] <=> GDP [periplasm]. GDP transport via diffusion (extracellular to periplasm), encoded by ompN or SFV_2290 or SFV_0931 or SFV_0289.
- D-Gluconate [extracellular space] <=> D-Gluconate [periplasm]. D-gluconate transport via diffusion (extracellular to periplasm), encoded by SFV_0289 or SFV_0931 or ompN or SFV_2290.
- D-Glucarate [extracellular space] <=> D-Glucarate [periplasm]. D-glucarate transport via diffusion (extracellular to periplasm), encoded by SFV_0289 or SFV_0931 or ompN or SFV_2290.
- D-Glucuronate 1-phosphate [extracellular space] <=> D-Glucuronate 1-phosphate [periplasm]. D-glucuronate 1-phosphate transport via diffusion (extracellular to periplasm), encoded by SFV_0289 or SFV_0931 or ompN or SFV_2290.
- D-Glucuronate [extracellular space] <=> D-Glucuronate [periplasm]. D-glucuronat transport via diffusion (extracellular to periplasm), encoded by SFV_0289 or SFV_0931 or ompN or SFV_2290.
- D-Glucose [extracellular space] <=> D-Glucose [periplasm]. glucose transport via diffusion (extracellular to periplasm), encoded by SFV_0289 or SFV_0931 or ompN or SFV_2290.
- L-Glutamine [extracellular space] <=> L-Glutamine [periplasm]. L-glutamine transport via diffusion (extracellular to periplasm), encoded by SFV_0289 or SFV_0931 or ompN or SFV_2290.
- L-Glutamate [extracellular space] <=> L-Glutamate [periplasm]. L-glutamate transport via diffusion (extracellular to periplasm), encoded by SFV_0289 or SFV_0931 or ompN or SFV_2290.
- D-Glyceraldehyde [extracellular space] <=> D-Glyceraldehyde [periplasm]. Glyceraldehyde transport via diffusion (extracellular to periplasm), encoded by SFV_0289 or SFV_0931 or ompN or SFV_2290.
- Glycine betaine [extracellular space] <=> Glycine betaine [periplasm]. Glycine betaine transport via diffusion (extracellular to periplasm), encoded by SFV_0289 or SFV_0931 or ompN or SFV_2290.
- Glycerol 2-phosphate [extracellular space] <=> Glycerol 2-phosphate [periplasm]. Glycerol-2-phosphate transport via diffusion (extracellular to periplasm), encoded by SFV_2290 or SFV_0289 or SFV_0931 or ompN.
- Glycerol 3-phosphate [extracellular space] <=> Glycerol 3-phosphate [periplasm]. Glycerol-3-phosphate transport via diffusion (extracellular to periplasm), encoded by SFV_0289 or SFV_0931 or ompN or SFV_2290.
- (R)-Glycerate [extracellular space] <=> (R)-Glycerate [periplasm]. D-glycerate transport via diffusion (extracellular to periplasm), encoded by SFV_0289 or SFV_0931 or ompN or SFV_2290.
- Glycolate [extracellular space] <=> Glycolate [periplasm]. glycolate transport via diffusion (extracellular to periplasm), encoded by SFV_0289 or SFV_0931 or ompN or SFV_2290.
- Glycerol [extracellular space] <=> Glycerol [periplasm]. glycerol transport via diffusion (extracellular to periplasm), encoded by SFV_0289 or SFV_0931 or ompN or SFV_2290.
- Glycine [extracellular space] <=> Glycine [periplasm]. Glycine transport via diffusion (extracellular to periplasm), encoded by SFV_0289 or SFV_0931 or ompN or SFV_2290.
- GMP [extracellular space] <=> GMP [periplasm]. GMP transport via diffusion (extracellular to periplasm), encoded by ompN or SFV_2290 or SFV_0289 or SFV_0931.
- Guanosine [extracellular space] <=> Guanosine [periplasm]. guanosine transport via diffusion (extracellular to periplasm), encoded by SFV_0289 or SFV_0931 or ompN or SFV_2290.
- Oxidized glutathione [extracellular space] <=> Oxidized glutathione [periplasm]. glutathione (ox) transport via diffusion (extracellular to periplasm), encoded by SFV_0289 or SFV_0931 or ompN or SFV_2290.
- Reduced glutathione [extracellular space] <=> Reduced glutathione [periplasm]. glutathione transport via diffusion (extracellular to periplasm), encoded by SFV_0289 or SFV_0931 or ompN or SFV_2290.